One subsystem of AGORA2 Streptococcus oralis SK610, a genome-scale metabolic model of Streptococcus oralis SK610, version 2.01: 19 reactions and 4 genes.

reaction | equation | compartment | EC | gene rule | PMID
alpha-Amino-acid-ester aminoacylhydrolase | alpha-Amino acid ester + Water <=> alpha-Amino acid + proton + alcohol | cytosol | - | WP_000290621.1 | -
Hydrolysis of L-alanyl-L-aspartate | L-alanyl-L-aspartate + Water <=> L-alanine + L-aspartate | cytosol | 3.4.11.23 | (HMPREF1115_RS07610 or WP_000631558.1) or HMPREF1115_RS04240 | -
Hydrolysis of L-alanyl-L-glutamine | L-alanyl-L-glutamine + Water <=> L-alanine + L-glutamine | cytosol | 3.4.11.23 | (HMPREF1115_RS07610 or WP_000631558.1) or HMPREF1115_RS04240 | -
Hydrolysis of L-alanyl-L-glutamate | L-alanyl-L-glutamate + Water <=> L-alanine + L-glutamate | cytosol | 3.4.11.23 | (WP_000631558.1 or HMPREF1115_RS07610) or HMPREF1115_RS04240 | -
Hydrolysis of L-alanylglycine | L-alanylglycine + Water <=> L-alanine + Glycine | cytosol | 3.4.11.23 | (WP_000631558.1 or HMPREF1115_RS07610) or HMPREF1115_RS04240 | -
Hydrolysis of L-alanyl-L-histidine | L-alanyl-L-histidine + Water <=> L-alanine + L-histidine | cytosol | 3.4.11.23 | (WP_000631558.1 or HMPREF1115_RS07610) or HMPREF1115_RS04240 | -
Hydrolysis of L-alanyl-L-leucine | L-alanyl-L-leucine + Water <=> L-alanine + L-leucine | cytosol | 3.4.11.23 | (WP_000631558.1 or HMPREF1115_RS07610) or HMPREF1115_RS04240 | -
Hydrolysis of L-alanyl-L-threonine | L-alanyl-L-threonine + Water <=> L-alanine + L-threonine | cytosol | 3.4.11.23 | (WP_000631558.1 or HMPREF1115_RS07610) or HMPREF1115_RS04240 | -
Hydrolysis of L-methionyl-L-alanine | Water + L-methionyl-L-alanine <=> L-alanine + L-methionine | cytosol | 3.4.11.23 | (HMPREF1115_RS07610 or WP_000631558.1) or HMPREF1115_RS04240 | -
Hydrolysis of Glycyl-L-methionine | Glycyl-L-methionine + Water <=> Glycine + L-methionine | cytosol | 3.4.11.23 | (WP_000631558.1 or HMPREF1115_RS07610) or HMPREF1115_RS04240 | -
Hydrolysis of Glycyl-L-asparagine | Glycyl-L-asparagine + Water <=> L-asparagine + Glycine | cytosol | 3.4.11.23 | (WP_000631558.1 or HMPREF1115_RS07610) or HMPREF1115_RS04240 | -
Hydrolysis of Glycyl-L-aspartate | Glycyl-L-aspartate + Water <=> L-aspartate + Glycine | cytosol | 3.4.11.23 | (HMPREF1115_RS07610 or WP_000631558.1) or HMPREF1115_RS04240 | -
Hydrolysis of Glycyl-L-glutamine | Glycyl-L-glutamine + Water <=> L-glutamine + Glycine | cytosol | 3.4.11.23 | (HMPREF1115_RS07610 or WP_000631558.1) or HMPREF1115_RS04240 | -
Hydrolysis of Glycyl-L-glutamate | Glycyl-L-glutamate + Water <=> L-glutamate + Glycine | cytosol | 3.4.11.23 | (HMPREF1115_RS07610 or WP_000631558.1) or HMPREF1115_RS04240 | -
Hydrolysis of Glycylleucine | Glycylleucine + Water <=> Glycine + L-leucine | cytosol | 3.4.11.2 | (HMPREF1115_RS07610 or WP_000631558.1) or HMPREF1115_RS04240 | -
Hydrolysis of Glycylphenylalanine | Glycylphenylalanine + Water <=> Glycine + L-phenylalanine | cytosol | 3.4.11.2 | (HMPREF1115_RS07610 or WP_000631558.1) or HMPREF1115_RS04240 | -
Hydrolysis of Prolylglycine | Glycylproline + Water <=> Glycine + L-proline | cytosol | 3.4.13.18 | (WP_000631558.1 or HMPREF1115_RS07610) or HMPREF1115_RS04240 | -
Hydrolysis of Glycyl-L-tyrosine | Glycyl-L-tyrosine + Water <=> Glycine + L-tyrosine | cytosol | 3.4.11.23 | (WP_000631558.1 or HMPREF1115_RS07610) or HMPREF1115_RS04240 | -
Gly-Cys aminopeptidase | Gly-Cys + Water => L-cysteine + Glycine | cytosol | - | (HMPREF1115_RS07610 or WP_000631558.1) or HMPREF1115_RS04240 | -

Subsystem: Peptide metabolism